Metabolic pathways - Mycolicibacterium doricum (part 4 of 8)
KEGG pathway mdr01100
Organism: Mycolicibacterium doricum (Prokaryotes > Bacteria > Actinomycetota > Mycolicibacterium)
Projected from a reference pathway through KEGG orthologs, so not all of it need apply to this organism.

Arginine biosynthesis, ornithine => arginine (module M00844, complete in this genome):
(1) Carbamoyl phosphate + L-Ornithine <=> L-Citrulline. Carbamoyl phosphate + L-Ornithine <=> Orthophosphate + L-Citrulline (R01398, EC 2.1.3.3). Catalysed by ornithine carbamoyltransferase: argF (MDOR_21680).
(2) L-Citrulline + L-Aspartate <=> N-(L-Arginino)succinate. ATP + L-Citrulline + L-Aspartate <=> AMP + Diphosphate + N-(L-Arginino)succinate (R01954, EC 6.3.4.5). Catalysed by argininosuccinate synthase: argG (MDOR_21660).
(3) N-(L-Arginino)succinate <=> L-Arginine + Fumarate. N-(L-Arginino)succinate <=> Fumarate + L-Arginine (R01086, EC 4.3.2.1). Catalysed by argininosuccinate lyase: argH (MDOR_21650).

GDP-Man biosynthesis, Fru-6P => GDP-Man (module M01000, complete in this genome):
(1) D-Fructose 6-phosphate <=> D-Mannose 6-phosphate. D-Mannose 6-phosphate <=> D-Fructose 6-phosphate (R00772, EC 5.3.1.8). Catalysed by mannose-6-phosphate isomerase: manA (MDOR_09130).
(2) D-Mannose 6-phosphate <=> D-Mannose 1-phosphate (R01818, EC 5.4.2.8). Catalysed by phosphomannomutase: MDOR_08240, manB (MDOR_09110).
(3) D-Mannose 1-phosphate <=> GDP-mannose. GTP + D-Mannose 1-phosphate <=> Diphosphate + GDP-mannose (R00885, EC 2.7.7.13). Catalysed by mannose-1-phosphate guanylyltransferase: MDOR_09040.

Phosphate acetyltransferase-acetate kinase pathway, acetyl-CoA => acetate (module M00579, complete in this genome):
(1) Acetyl-CoA <=> Acetyl phosphate. Acetyl-CoA + Orthophosphate <=> CoA + Acetyl phosphate (R00230, EC 2.3.1.8). Catalysed by phosphate acetyltransferase: pta (MDOR_02330).
(2) Acetyl phosphate <=> Acetate. ATP + Acetate <=> ADP + Acetyl phosphate (R00315, EC 2.7.2.1). Catalysed by acetate kinase: ackA (MDOR_02340).

UDP-Galf biosynthesis, UDP-Glc => UDP-Galf (module M01004, complete in this genome):
(1) UDP-glucose <=> UDP-alpha-D-galactose (R00291, EC 5.1.3.2). Catalysed by UDP-glucose 4-epimerase: MDOR_03510, MDOR_33100.
(2) UDP-alpha-D-galactose <=> UDP-alpha-D-galactofuranose (R00505, EC 5.4.99.9). Catalysed by UDP-galactopyranose mutase: glf (MDOR_35570).

Meromycolic acid biosynthesis, initiation and elongation FAS II (KasA and KasB) (module M00886, partly present):
(1) Acetyl-CoA <=> Malonyl-CoA. Reaction R00742 (MDOR_09460, MDOR_08860, MDOR_24830), as in step 1 of module M00082.
(2) Malonyl-CoA + Acyl-carrier protein <=> Malonyl-[acyl-carrier protein]. Reaction R01626 (fabD, MDOR_26910), as in step 2 of module M00082.
(3) Long-chain acyl-CoA + Malonyl-[acyl-carrier protein] => Long-chain 3-oxoacyl-[acyl-carrier protein]. Reaction R13257. No gene is listed for this step.
(4) From the product of step 2: Long-chain acyl-[acyl-carrier protein] + Malonyl-[acyl-carrier protein] => Long-chain 3-oxoacyl-[acyl-carrier protein]. Long-chain acyl-[acyl-carrier protein] + Malonyl-[acyl-carrier protein] <=> Long-chain 3-oxoacyl-[acyl-carrier protein] + CO2 + Acyl-carrier protein (R13258, EC 2.3.1.293). Catalysed by meromycolic acid 3-oxoacyl-[acyl-carrier protein] synthase I: MDOR_24810.
(5) Long-chain 3-oxoacyl-[acyl-carrier protein] => Long-chain (3R)-3-hydroxyacyl-[acyl-carrier protein]. Long-chain (3R)-3-hydroxyacyl-[acyl-carrier protein] + NADP+ <=> Long-chain 3-oxoacyl-[acyl-carrier protein] + NADPH + H+ (R13259, EC 1.1.1.-). Catalysed by meromycolic acid 3-oxoacyl-[acyl-carrier protein] reductase: fabG_3 (MDOR_17260).
(6) Long-chain (3R)-3-hydroxyacyl-[acyl-carrier protein] => Long-chain trans-2-enoyl-[acyl-carrier protein]. Long-chain (3R)-3-hydroxyacyl-[acyl-carrier protein] <=> Long-chain trans-2-enoyl-[acyl-carrier protein] + H2O (R13260, EC 4.2.1.-). Catalysed by meromycolic acid (3R)-3-hydroxyacyl-[acyl-carrier protein] dehydratase HadA: MDOR_05160; meromycolic acid (3R)-3-hydroxyacyl-[acyl-carrier protein] dehydratase HadB: hadB (MDOR_05170); meromycolic acid (3R)-3-hydroxyacyl-[acyl-carrier protein] dehydratase HadAB: MDOR_37240.
(7) Long-chain trans-2-enoyl-[acyl-carrier protein] => Long-chain acyl-[acyl-carrier protein]. Long-chain acyl-[acyl-carrier protein] + NAD+ <=> Long-chain trans-2-enoyl-[acyl-carrier protein] + NADH + H+ (R13261, EC 1.3.1.118). Catalysed by meromycolic acid enoyl-[acyl-carrier protein] reductase: inhA (MDOR_17270).
(8) From the product of step 2: Very-long-chain acyl-[acyl-carrier protein] + Malonyl-[acyl-carrier protein] => Very-long-chain 3-oxoacyl-[acyl-carrier protein]. Very-long-chain acyl-[acyl-carrier protein] + Malonyl-[acyl-carrier protein] <=> Very-long-chain 3-oxoacyl-[acyl-carrier protein] + CO2 + Acyl-carrier protein (R13262, EC 2.3.1.293). Catalysed by meromycolic acid 3-oxoacyl-[acyl-carrier protein] synthase I: MDOR_24810.
(9) Very-long-chain 3-oxoacyl-[acyl-carrier protein] => Very-long-chain (3R)-3-hydroxyacyl-[acyl-carrier protein]. Very-long-chain (3R)-3-hydroxyacyl-[acyl-carrier protein] + NADP+ <=> Very-long-chain 3-oxoacyl-[acyl-carrier protein] + NADPH + H+ (R13263, EC 1.1.1.-). Catalysed by meromycolic acid 3-oxoacyl-[acyl-carrier protein] reductase: fabG_3.
(10) Very-long-chain (3R)-3-hydroxyacyl-[acyl-carrier protein] => Very-long-chain trans-2-enoyl-[acyl-carrier protein]. Very-long-chain (3R)-3-hydroxyacyl-[acyl-carrier protein] <=> Very-long-chain trans-2-enoyl-[acyl-carrier protein] + H2O (R13264, EC 4.2.1.-). Catalysed by meromycolic acid (3R)-3-hydroxyacyl-[acyl-carrier protein] dehydratase HadA: MDOR_05160; meromycolic acid (3R)-3-hydroxyacyl-[acyl-carrier protein] dehydratase HadB: hadB; meromycolic acid (3R)-3-hydroxyacyl-[acyl-carrier protein] dehydratase HadAB: MDOR_37240.
(11) Very-long-chain trans-2-enoyl-[acyl-carrier protein] => Very-long-chain acyl-[acyl-carrier protein]. Very-long-chain acyl-[acyl-carrier protein] + NAD+ <=> Very-long-chain trans-2-enoyl-[acyl-carrier protein] + NADH + H+ (R13265, EC 1.3.1.118). Catalysed by meromycolic acid enoyl-[acyl-carrier protein] reductase: inhA.
(12) From the product of step 2: Ultra-long-chain mono-unsaturated acyl-[acyl-carrier protein] + Malonyl-[acyl-carrier protein] <=> Ultra-long-chain mono-unsaturated 3-oxo-fatty acyl-[acyl-carrier protein]. Ultra-long-chain mono-unsaturated acyl-[acyl-carrier protein] + Malonyl-[acyl-carrier protein] <=> Ultra-long-chain mono-unsaturated 3-oxo-fatty acyl-[acyl-carrier protein] + CO2 + Acyl-carrier protein (R13266, EC 2.3.1.293). Catalysed by meromycolic acid 3-oxoacyl-[acyl-carrier protein] synthase I: MDOR_24810.
(13) Ultra-long-chain mono-unsaturated 3-oxo-fatty acyl-[acyl-carrier protein] <=> Ultra-long-chain mono-unsaturated (3R)-3-hydroxyacyl-[acyl-carrier protein]. Ultra-long-chain mono-unsaturated (3R)-3-hydroxyacyl-[acyl-carrier protein] + NADP+ <=> Ultra-long-chain mono-unsaturated 3-oxo-fatty acyl-[acyl-carrier protein] + NADPH + H+ (R13267, EC 1.1.1.-). Catalysed by meromycolic acid 3-oxoacyl-[acyl-carrier protein] reductase: fabG_3.
(14) Ultra-long-chain mono-unsaturated (3R)-3-hydroxyacyl-[acyl-carrier protein] <=> Ultra-long-chain mono-unsaturated trans-2-enoyl-[acyl-carrier protein]. Ultra-long-chain mono-unsaturated (3R)-3-hydroxyacyl-[acyl-carrier protein] <=> Ultra-long-chain mono-unsaturated trans-2-enoyl-[acyl-carrier protein] + H2O (R13268, EC 4.2.1.-). Catalysed by meromycolic acid (3R)-3-hydroxyacyl-[acyl-carrier protein] dehydratase HadA: MDOR_05160; meromycolic acid (3R)-3-hydroxyacyl-[acyl-carrier protein] dehydratase HadB: hadB; meromycolic acid (3R)-3-hydroxyacyl-[acyl-carrier protein] dehydratase HadAB: MDOR_37240.
(15) Ultra-long-chain mono-unsaturated trans-2-enoyl-[acyl-carrier protein] <=> Ultra-long-chain mono-unsaturated acyl-[acyl-carrier protein]. Ultra-long-chain mono-unsaturated acyl-[acyl-carrier protein] + NAD+ <=> Ultra-long-chain mono-unsaturated trans-2-enoyl-[acyl-carrier protein] + NADH + H+ (R13269, EC 1.3.1.118). Catalysed by meromycolic acid enoyl-[acyl-carrier protein] reductase: inhA.
(16) From the product of step 2: Ultra-long-chain di-unsaturated acyl-[acyl-carrier protein] + Malonyl-[acyl-carrier protein] <=> Ultra-long-chain di-unsaturated 3-oxo-fatty acyl-[acyl-carrier protein]. Ultra-long-chain di-unsaturated acyl-[acyl-carrier protein] + Malonyl-[acyl-carrier protein] <=> Ultra-long-chain di-unsaturated 3-oxo-fatty acyl-[acyl-carrier protein] + CO2 + Acyl-carrier protein (R13270, EC 2.3.1.294). Catalysed by meromycolic acid 3-oxoacyl-[acyl-carrier protein] synthase II: MDOR_04350, MDOR_24820.
(17) Ultra-long-chain di-unsaturated 3-oxo-fatty acyl-[acyl-carrier protein] <=> Ultra-long-chain di-unsaturated (3R)-3-hydroxyacyl-[acyl-carrier protein]. Ultra-long-chain di-unsaturated (3R)-3-hydroxyacyl-[acyl-carrier protein] + NADP+ <=> Ultra-long-chain di-unsaturated 3-oxo-fatty acyl-[acyl-carrier protein] + NADPH + H+ (R13271, EC 1.1.1.-). Catalysed by meromycolic acid 3-oxoacyl-[acyl-carrier protein] reductase: fabG_3.
(18) Ultra-long-chain di-unsaturated (3R)-3-hydroxyacyl-[acyl-carrier protein] <=> Ultra-long-chain di-unsaturated trans-2-enoyl-[acyl-carrier protein]. Ultra-long-chain di-unsaturated (3R)-3-hydroxyacyl-[acyl-carrier protein] <=> Ultra-long-chain di-unsaturated trans-2-enoyl-[acyl-carrier protein] + H2O (R13272, EC 4.2.1.-). Catalysed by meromycolic acid (3R)-3-hydroxyacyl-[acyl-carrier protein] dehydratase HadB: hadB; meromycolic acid (3R)-3-hydroxyacyl-[acyl-carrier protein] dehydratase HadC: MDOR_05180; meromycolic acid (3R)-3-hydroxyacyl-[acyl-carrier protein] dehydratase HadD: MDOR_03530.
(19) Ultra-long-chain di-unsaturated trans-2-enoyl-[acyl-carrier protein] <=> Ultra-long-chain di-unsaturated acyl-[acyl-carrier protein]. Ultra-long-chain di-unsaturated acyl-[acyl-carrier protein] + NAD+ <=> Ultra-long-chain di-unsaturated trans-2-enoyl-[acyl-carrier protein] + NADH + H+ (R13273, EC 1.3.1.118). Catalysed by meromycolic acid enoyl-[acyl-carrier protein] reductase: inhA.

Reductive citrate cycle (Arnon-Buchanan cycle) (module M00173, partly present):
(1) Acetyl-CoA <=> Pyruvate. Reaction R01196 (MDOR_26260, orB), as in the alternative to steps 1-3 of module M00307.
(2) Pyruvate <=> Phosphoenolpyruvate. ATP + Pyruvate + H2O <=> AMP + Phosphoenolpyruvate + Orthophosphate (R00199, EC 2.7.9.2). Catalysed by pyruvate, water dikinase: ppsA (MDOR_25050).
(3) Phosphoenolpyruvate <=> Oxaloacetate. Orthophosphate + Oxaloacetate <=> H2O + Phosphoenolpyruvate + CO2 (R00345, EC 4.1.1.31). Catalysed by phosphoenolpyruvate carboxylase: ppc (MDOR_16870).
  Alternative to steps 2-3: Pyruvate <=> Oxaloacetate. ATP + Pyruvate + HCO3- <=> ADP + Orthophosphate + Oxaloacetate (R00344, EC 6.4.1.1). Catalysed by pyruvate carboxylase: pyc (MDOR_13310).
(4) Oxaloacetate <=> (S)-Malate. Reaction R00342. No gene is listed for this step.
(5) (S)-Malate <=> Fumarate. Reaction R01082 (fumC), as in step 9 of module M00009.
(6) Fumarate <=> Succinate. Reaction R02164 (MDOR_00940, sdhA, MDOR_00930, sdhB, sdhC, MDOR_08140), as in step 8 of module M00009.
(7) Succinate <=> Succinyl-CoA. Reaction R00405 (sucD, sucC), as in step 7 of module M00009.
(8) Succinyl-CoA <=> 2-Oxoglutarate. Reaction R01197 (MDOR_26260, orB), as in the alternative to steps 4-5 of module M00009.
(9) 2-Oxoglutarate <=> Isocitrate. Reaction R00267 (MDOR_07970), as in step 3 of module M00009.
(10) Isocitrate <=> cis-Aconitate. Reaction R01900 (acnA), as in step 2 of module M00009.
(11) cis-Aconitate <=> Citrate. Reaction R01325 (acnA), as in step 2 of module M00009.
(12) Citrate <=> (3S)-Citryl-CoA. Reaction R01322. No gene is listed for this step.
(13) (3S)-Citryl-CoA <=> Oxaloacetate + Acetyl-CoA. Reaction R00354. No gene is listed for this step.

Cobalamin biosynthesis, aerobic, uroporphyrinogen III => precorrin 2 => cobyrinate a,c-diamide (module M00925, partly present):
(1) Uroporphyrinogen III <=> Precorrin 2. Reaction R03194 (cobA, hemD), as in step 6 of module M00846.
(2) Precorrin 2 <=> Precorrin 3A. S-Adenosyl-L-methionine + Precorrin 2 <=> S-Adenosyl-L-homocysteine + Precorrin 3A + H+ (R03948, EC 2.1.1.130). Catalysed by precorrin-2 C20-methyltransferase / precorrin-3B C17-methyltransferase: MDOR_17470.
(3) Precorrin 3A <=> Precorrin 3B. Precorrin 3A + Oxygen + NADH + H+ <=> Precorrin 3B + NAD+ + H2O (R05217, EC 1.14.13.83). Catalysed by precorrin-3B synthase: cobG (MDOR_17490).
(4) Precorrin 3B <=> Precorrin 4. S-Adenosyl-L-methionine + Precorrin 3B <=> S-Adenosyl-L-homocysteine + Precorrin 4 (R05180, EC 2.1.1.131). Catalysed by precorrin-2 C20-methyltransferase / precorrin-3B C17-methyltransferase: MDOR_17470.
(5) Precorrin 4 <=> Precorrin 5. S-Adenosyl-L-methionine + Precorrin 4 <=> S-Adenosyl-L-homocysteine + Precorrin 5 (R05181, EC 2.1.1.133). Catalysed by precorrin-4/cobalt-precorrin-4 C11-methyltransferase: cobM (MDOR_17450).
(6) Precorrin 5 <=> Precorrin 6X. Precorrin 6X + Acetate + S-Adenosyl-L-homocysteine <=> Precorrin 5 + S-Adenosyl-L-methionine + H2O (R05219, EC 2.1.1.152). Catalysed by precorrin-6A synthase: cobF (MDOR_30580).
(7) Precorrin 6X <=> Precorrin 6Y. Precorrin 6Y + NADP+ <=> Precorrin 6X + NADPH + H+ (R05150, EC 1.3.1.54). Catalysed by precorrin-6A/cobalt-precorrin-6A reductase: cobK (MDOR_17460).
(8) Precorrin 6Y <=> Precorrin 8X. 2 S-Adenosyl-L-methionine + Precorrin 6Y <=> 2 S-Adenosyl-L-homocysteine + Precorrin 8X + CO2 (R05149, EC 2.1.1.132). Catalysed by precorrin-6B C5,15-methyltransferase / cobalt-precorrin-6B C5,C15-methyltransferase: cobL (MDOR_17440).
(9) Precorrin 8X <=> Hydrogenobyrinate (R05177, EC 5.4.99.61). Catalysed by precorrin-8X/cobalt-precorrin-8 methylmutase: cobH (MDOR_17480).
(10) Hydrogenobyrinate <=> Hydrogenobyrinate a,c diamide. Hydrogenobyrinate + 2 L-Glutamine + 2 ATP + 2 H2O <=> Hydrogenobyrinate a,c diamide + 2 Orthophosphate + 2 L-Glutamate + 2 ADP (R05224, EC 6.3.5.9). Catalysed by cobyrinic acid a,c-diamide synthase: cobB_1 (MDOR_14370).
(11) Hydrogenobyrinate a,c diamide <=> Cob(II)yrinate a,c diamide. Hydrogenobyrinate a,c diamide + Cobalt ion + ATP + H2O <=> Cob(II)yrinate a,c diamide + Orthophosphate + ADP + H+ (R05227, EC 6.6.1.2). Catalysed by cobaltochelatase CobN: cobN (MDOR_17500).

Heme biosynthesis, plants and bacteria, glutamate => heme (module M00121, partly present):
(1) L-Glutamate <=> L-Glutamyl-tRNA(Glu). tRNA(Glu) + L-Glutamate + ATP <=> L-Glutamyl-tRNA(Glu) + Diphosphate + AMP (R05578, EC 6.1.1.17). Catalysed by glutamyl-tRNA synthetase: gltX_1 (MDOR_13060), gltX_2 (MDOR_34460).
(2) L-Glutamyl-tRNA(Glu) <=> (S)-4-Amino-5-oxopentanoate. Reaction R04109 (hemA), as in step 1 of module M00926.
(3) (S)-4-Amino-5-oxopentanoate <=> 5-Aminolevulinate. Reaction R02272 (hemL), as in step 2 of module M00926.
(4) 5-Aminolevulinate <=> Porphobilinogen. Reaction R00036 (hemB), as in step 3 of module M00926.
(5) Porphobilinogen <=> Hydroxymethylbilane. Reaction R00084 (hemC), as in step 4 of module M00926.
(6) Hydroxymethylbilane <=> Uroporphyrinogen III. Reaction R03165 (MDOR_01030, hemD), as in step 5 of module M00926.
(7) Uroporphyrinogen III <=> Coproporphyrinogen III. Reaction R03197 (hemE), as in step 6 of module M00926.
(8) Coproporphyrinogen III <=> Protoporphyrinogen IX. Reaction R03220 or R06895. No gene is listed for this step.
(9) Protoporphyrinogen IX <=> Protoporphyrin. Protoporphyrinogen IX + 3 Oxygen <=> Protoporphyrin + 3 Hydrogen peroxide (R03222, EC 1.3.3.4). Catalysed by protoporphyrinogen/coproporphyrinogen III oxidase: hemG.
(10) Protoporphyrin <=> Heme. Protoporphyrin + Fe2+ <=> Heme + 2 H+ (R00310, EC 4.98.1.1). Catalysed by protoporphyrin/coproporphyrin ferrochelatase: hemH.

Riboflavin biosynthesis, plants and bacteria, GTP => riboflavin/FMN/FAD (module M00125, partly present):
(1) GTP <=> 2,5-Diamino-6-(5-phospho-D-ribosylamino)pyrimidin-4(3H)-one. GTP + 4 H2O <=> Formate + 2,5-Diamino-6-(5-phospho-D-ribosylamino)pyrimidin-4(3H)-one + 2 Orthophosphate (R00425, EC 3.5.4.25). Catalysed by 3,4-dihydroxy 2-butanone 4-phosphate synthase / GTP cyclohydrolase II: ribAB (MDOR_16720), ribBA (MDOR_17840).
(2) 2,5-Diamino-6-(5-phospho-D-ribosylamino)pyrimidin-4(3H)-one <=> 5-Amino-6-(5'-phosphoribosylamino)uracil. 2,5-Diamino-6-(5-phospho-D-ribosylamino)pyrimidin-4(3H)-one + H2O <=> 5-Amino-6-(5'-phosphoribosylamino)uracil + Ammonia (R03459, EC 3.5.4.26). Catalysed by diaminohydroxyphosphoribosylaminopyrimidine deaminase / 5-amino-6-(5-phosphoribosylamino)uracil reductase: ribD (MDOR_16680).
(3) 5-Amino-6-(5'-phosphoribosylamino)uracil <=> 5-Amino-6-(5'-phospho-D-ribitylamino)uracil. 5-Amino-6-(5'-phospho-D-ribitylamino)uracil + NADP+ <=> 5-Amino-6-(5'-phosphoribosylamino)uracil + NADPH + H+ (R03458, EC 1.1.1.193). Catalysed by diaminohydroxyphosphoribosylaminopyrimidine deaminase / 5-amino-6-(5-phosphoribosylamino)uracil reductase: ribD.
(4) 5-Amino-6-(5'-phospho-D-ribitylamino)uracil <=> 5-Amino-6-(1-D-ribitylamino)uracil. Reaction R07280. No gene is listed for this step.
(5) New starting compound: D-Ribulose 5-phosphate <=> L-3,4-Dihydroxybutan-2-one 4-phosphate. D-Ribulose 5-phosphate <=> L-3,4-Dihydroxybutan-2-one 4-phosphate + Formate (R07281, EC 4.1.99.12). Catalysed by 3,4-dihydroxy 2-butanone 4-phosphate synthase / GTP cyclohydrolase II: ribAB, ribBA.
(6) 5-Amino-6-(1-D-ribitylamino)uracil + L-3,4-Dihydroxybutan-2-one 4-phosphate <=> 6,7-Dimethyl-8-(D-ribityl)lumazine. 5-Amino-6-(1-D-ribitylamino)uracil + L-3,4-Dihydroxybutan-2-one 4-phosphate <=> 6,7-Dimethyl-8-(D-ribityl)lumazine + 2 H2O + Orthophosphate (R04457, EC 2.5.1.78). Catalysed by 6,7-dimethyl-8-ribityllumazine synthase: ribH (MDOR_16730).
(7) 6,7-Dimethyl-8-(D-ribityl)lumazine <=> Riboflavin. 2 6,7-Dimethyl-8-(D-ribityl)lumazine <=> Riboflavin + 5-Amino-6-(1-D-ribitylamino)uracil (R00066, EC 2.5.1.9). Catalysed by riboflavin synthase: ribE (MDOR_16710).
(8) Riboflavin <=> FMN. ATP + Riboflavin <=> ADP + FMN (R00549, EC 2.7.1.26). Catalysed by riboflavin kinase / FMN adenylyltransferase: ribF (MDOR_14560).
(9) FMN <=> FAD. ATP + FMN <=> Diphosphate + FAD (R00161, EC 2.7.7.2). Catalysed by riboflavin kinase / FMN adenylyltransferase: ribF.

Leucine degradation, leucine => acetoacetate + acetyl-CoA (module M00036, partly present):
(1) L-Leucine <=> 4-Methyl-2-oxopentanoate. L-Leucine + 2-Oxoglutarate <=> 4-Methyl-2-oxopentanoate + L-Glutamate (R01090, EC 2.6.1.42). Catalysed by branched-chain amino acid aminotransferase: ilvE.
(2) 4-Methyl-2-oxopentanoate + Enzyme N6-(lipoyl)lysine => [Dihydrolipoyllysine-residue (2-methylpropanoyl)transferase] S-(3-methylbutanoyl)dihydrolipoyllysine. 4-Methyl-2-oxopentanoate + Thiamin diphosphate <=> 3-Methyl-1-hydroxybutyl-ThPP + CO2 (R07601, EC 1.2.4.4). Catalysed by 2-oxoisovalerate dehydrogenase E1 component subunit alpha: MDOR_26690; 2-oxoisovalerate dehydrogenase E1 component subunit beta: MDOR_26680. Then: 3-Methyl-1-hydroxybutyl-ThPP + Enzyme N6-(lipoyl)lysine <=> [Dihydrolipoyllysine-residue (2-methylpropanoyl)transferase] S-(3-methylbutanoyl)dihydrolipoyllysine + Thiamin diphosphate (R07602, EC 1.2.4.4). Catalysed by 2-oxoisovalerate dehydrogenase E1 component subunit alpha: MDOR_26690; 2-oxoisovalerate dehydrogenase E1 component subunit beta: MDOR_26680.
(3) [Dihydrolipoyllysine-residue (2-methylpropanoyl)transferase] S-(3-methylbutanoyl)dihydrolipoyllysine <=> 3-Methylbutanoyl-CoA + Enzyme N6-(dihydrolipoyl)lysine. 3-Methylbutanoyl-CoA + Enzyme N6-(dihydrolipoyl)lysine <=> CoA + [Dihydrolipoyllysine-residue (2-methylpropanoyl)transferase] S-(3-methylbutanoyl)dihydrolipoyllysine (R04097, EC 2.3.1.168). Catalysed by 2-oxoisovalerate dehydrogenase E2 component (dihydrolipoyl transacylase): MDOR_26670.
(4) Enzyme N6-(dihydrolipoyl)lysine <=> Enzyme N6-(lipoyl)lysine. Reaction R07618 (lpdA), as in step 6 of module M00009.
(5) From the product of step 3: 3-Methylbutanoyl-CoA <=> 3-Methylcrotonyl-CoA. 3-Methylbutanoyl-CoA + FAD <=> 3-Methylcrotonyl-CoA + FADH2 (R04095, EC 1.3.8.7). Catalysed by acyl-CoA dehydrogenase: MDOR_00720, MDOR_10810, MDOR_39220, MDOR_39540, MDOR_39670.
(6) 3-Methylcrotonyl-CoA <=> 3-Methylglutaconyl-CoA. ATP + 3-Methylcrotonyl-CoA + HCO3- <=> ADP + Orthophosphate + 3-Methylglutaconyl-CoA (R04138, EC 6.4.1.4). Catalysed by 3-methylcrotonyl-CoA carboxylase alpha subunit: MDOR_26730; 3-methylcrotonyl-CoA carboxylase beta subunit: MDOR_26740.
(7) 3-Methylglutaconyl-CoA <=> (S)-3-Hydroxy-3-methylglutaryl-CoA. Reaction R02085. No gene is listed for this step.
(8) (S)-3-Hydroxy-3-methylglutaryl-CoA <=> Acetoacetate. (S)-3-Hydroxy-3-methylglutaryl-CoA <=> Acetyl-CoA + Acetoacetate (R01360, EC 4.1.3.4). Catalysed by hydroxymethylglutaryl-CoA lyase: MDOR_10780.

Menaquinone biosynthesis, chorismate (+ polyprenyl-PP) => menaquinol (module M00116, partly present):
(1) Chorismate <=> Isochorismate (R01717, EC 5.4.4.2). Catalysed by isochorismate synthase: MDOR_09530.
(2) Isochorismate <=> 2-Succinyl-5-enolpyruvyl-6-hydroxy-3-cyclohexene-1-carboxylate. Isochorismate + 2-Oxoglutarate <=> 2-Succinyl-5-enolpyruvyl-6-hydroxy-3-cyclohexene-1-carboxylate + CO2 (R08165, EC 2.2.1.9). Catalysed by 2-succinyl-5-enolpyruvyl-6-hydroxy-3-cyclohexene-1-carboxylate synthase: menD (MDOR_04030).
(3) 2-Succinyl-5-enolpyruvyl-6-hydroxy-3-cyclohexene-1-carboxylate <=> (1R,6R)-6-Hydroxy-2-succinylcyclohexa-2,4-diene-1-carboxylate. Reaction R08166. No gene is listed for this step.
(4) (1R,6R)-6-Hydroxy-2-succinylcyclohexa-2,4-diene-1-carboxylate <=> 2-Succinylbenzoate. 2-Succinylbenzoate + H2O <=> (1R,6R)-6-Hydroxy-2-succinylcyclohexa-2,4-diene-1-carboxylate (R04031, EC 4.2.1.113). Catalysed by o-succinylbenzoate synthase: menC (MDOR_04000).
(5) 2-Succinylbenzoate <=> 2-Succinylbenzoyl-CoA. ATP + 2-Succinylbenzoate + CoA <=> AMP + Diphosphate + 2-Succinylbenzoyl-CoA (R04030, EC 6.2.1.26). Catalysed by o-succinylbenzoate---CoA ligase: MDOR_03880.
(6) 2-Succinylbenzoyl-CoA <=> 1,4-Dihydroxy-2-naphthoyl-CoA. 2-Succinylbenzoyl-CoA <=> 1,4-Dihydroxy-2-naphthoyl-CoA + H2O (R07263, EC 4.1.3.36). Catalysed by naphthoate synthase: menB (MDOR_03980).
(7) 1,4-Dihydroxy-2-naphthoyl-CoA <=> 1,4-Dihydroxy-2-naphthoate. 1,4-Dihydroxy-2-naphthoyl-CoA + H2O <=> 1,4-Dihydroxy-2-naphthoate + CoA (R07262, EC 3.1.2.28). Catalysed by 1,4-dihydroxy-2-naphthoyl-CoA hydrolase: MDOR_20680.
(8) 1,4-Dihydroxy-2-naphthoate + all-trans-Polyprenyl diphosphate <=> Demethylmenaquinol. all-trans-Polyprenyl diphosphate + 1,4-Dihydroxy-2-naphthoate <=> Demethylmenaquinol + Diphosphate + CO2 (R10757, EC 2.5.1.74). Catalysed by 1,4-dihydroxy-2-naphthoate polyprenyltransferase: menA (MDOR_03750).
(9) Demethylmenaquinol <=> Menaquinol. Demethylmenaquinol + S-Adenosyl-L-methionine <=> Menaquinol + S-Adenosyl-L-homocysteine (R09736, EC 2.1.1.163). Catalysed by demethylmenaquinone methyltransferase / 2-methoxy-6-polyprenyl-1,4-benzoquinol methylase: menG (MDOR_04080).

Methionine biosynthesis, aspartate => homoserine => methionine (module M00017, partly present):
(1) L-Aspartate <=> 4-Phospho-L-aspartate. Reaction R00480 (ask), as in step 1 of module M00016.
(2) 4-Phospho-L-aspartate <=> L-Aspartate 4-semialdehyde. Reaction R02291 (asd), as in step 2 of module M00016.
(3) L-Aspartate 4-semialdehyde <=> L-Homoserine. Reaction R01773 (MDOR_27490), as in step 3 of module M00018. Alternatively: Reaction R01775 (MDOR_27490), as in step 3 of module M00018.
(4) L-Homoserine <=> O-Succinyl-L-homoserine. Succinyl-CoA + L-Homoserine <=> CoA + O-Succinyl-L-homoserine (R01777, EC 2.3.1.46). Catalysed by homoserine O-acetyltransferase/O-succinyltransferase: metX (MDOR_07950).
(5) O-Succinyl-L-homoserine <=> L-Cystathionine. O-Succinyl-L-homoserine + L-Cysteine <=> L-Cystathionine + Succinate (R03260, EC 2.5.1.48). Catalysed by cystathionine gamma-synthase: MDOR_29130.
(6) From the product of step 3: L-Homoserine <=> O-Phospho-L-homoserine. Reaction R01771 (thrB), as in step 4 of module M00018.
(7) O-Phospho-L-homoserine <=> L-Cystathionine. Reaction R13363. No gene is listed for this step.
(8) L-Cystathionine <=> L-Homocysteine. Reaction R01286. No gene is listed for this step.
(9) L-Homocysteine <=> L-Methionine. 5-Methyltetrahydrofolate + L-Homocysteine <=> Tetrahydrofolate + L-Methionine (R00946, EC 2.1.1.13). Catalysed by 5-methyltetrahydrofolate--homocysteine methyltransferase: MDOR_23250.

Shikimate pathway, phosphoenolpyruvate + erythrose-4P => chorismate (module M00022, partly present):
(1) Phosphoenolpyruvate + D-Erythrose 4-phosphate <=> 2-Dehydro-3-deoxy-D-arabino-heptonate 7-phosphate. Phosphoenolpyruvate + D-Erythrose 4-phosphate + H2O <=> 2-Dehydro-3-deoxy-D-arabino-heptonate 7-phosphate + Orthophosphate (R01826, EC 2.5.1.54). Catalysed by 3-deoxy-7-phosphoheptulonate synthase: MDOR_07480, aroG (MDOR_23880).
(2) 2-Dehydro-3-deoxy-D-arabino-heptonate 7-phosphate <=> 3-Dehydroquinate. 2-Dehydro-3-deoxy-D-arabino-heptonate 7-phosphate <=> 3-Dehydroquinate + Orthophosphate (R03083, EC 4.2.3.4). Catalysed by 3-dehydroquinate synthase: aroB (MDOR_16410).
(3) 3-Dehydroquinate <=> 3-Dehydroshikimate. 3-Dehydroquinate <=> 3-Dehydroshikimate + H2O (R03084, EC 4.2.1.10). Catalysed by 3-dehydroquinate dehydratase II: aroQ (MDOR_16420).
(4) 3-Dehydroshikimate <=> Shikimate. Reaction R02413. No gene is listed for this step.
(5) Shikimate <=> Shikimate 3-phosphate. ATP + Shikimate <=> ADP + Shikimate 3-phosphate (R02412, EC 2.7.1.71). Catalysed by shikimate kinase: MDOR_16400.
(6) Shikimate 3-phosphate <=> 5-O-(1-Carboxyvinyl)-3-phosphoshikimate. Phosphoenolpyruvate + Shikimate 3-phosphate <=> Orthophosphate + 5-O-(1-Carboxyvinyl)-3-phosphoshikimate (R03460, EC 2.5.1.19). Catalysed by 3-phosphoshikimate 1-carboxyvinyltransferase: aroA (MDOR_09400).
(7) 5-O-(1-Carboxyvinyl)-3-phosphoshikimate <=> Chorismate. 5-O-(1-Carboxyvinyl)-3-phosphoshikimate <=> Chorismate + Orthophosphate (R01714, EC 4.2.3.5). Catalysed by chorismate synthase: aroC (MDOR_16380).

De novo pyrimidine biosynthesis, glutamine (+ PRPP) => UMP (module M00051, partly present):
(1) L-Glutamine <=> Carbamoyl phosphate. 2 ATP + L-Glutamine + HCO3- + H2O <=> 2 ADP + Orthophosphate + L-Glutamate + Carbamoyl phosphate (R00575, EC 6.3.5.5). Catalysed by carbamoyl-phosphate synthase large subunit: carB (MDOR_16530); carbamoyl-phosphate synthase small subunit: carA (MDOR_16520).
(2) Carbamoyl phosphate <=> N-Carbamoyl-L-aspartate. Carbamoyl phosphate + L-Aspartate <=> Orthophosphate + N-Carbamoyl-L-aspartate (R01397, EC 2.1.3.2). Catalysed by aspartate carbamoyltransferase catalytic subunit: pyrB (MDOR_16490).
(3) N-Carbamoyl-L-aspartate <=> (S)-Dihydroorotate. (S)-Dihydroorotate + H2O <=> N-Carbamoyl-L-aspartate (R01993, EC 3.5.2.3). Catalysed by dihydroorotase: pyrC (MDOR_16500).
(4) (S)-Dihydroorotate <=> Orotate. (S)-Dihydroorotate + Quinone <=> Orotate + Hydroquinone (R01868, EC 1.3.5.2). Catalysed by dihydroorotate dehydrogenase: pyrD (MDOR_23420).
(5) Orotate + 5-Phospho-alpha-D-ribose 1-diphosphate <=> Orotidine 5'-phosphate. Orotidine 5'-phosphate + Diphosphate <=> Orotate + 5-Phospho-alpha-D-ribose 1-diphosphate (R01870, EC 2.4.2.10). Catalysed by orotate phosphoribosyltransferase: pyrE (MDOR_36350).
(6) Orotidine 5'-phosphate <=> UMP. Orotidine 5'-phosphate <=> UMP + CO2 (R00965, EC 4.1.1.23). Catalysed by orotidine-5'-phosphate decarboxylase: pyrF (MDOR_16540).

F420 biosynthesis, archaea (module M00378, partly present):
(1) 5-Amino-6-(1-D-ribitylamino)uracil <=> 5-Amino-5-(4-hydroxybenzyl)-6-(D-ribitylimino)-5,6-dihydrouracil. 5-Amino-6-(1-D-ribitylamino)uracil + L-Tyrosine + S-Adenosyl-L-methionine <=> 5-Amino-5-(4-hydroxybenzyl)-6-(D-ribitylimino)-5,6-dihydrouracil + Iminoglycine + L-Methionine + 5'-Deoxyadenosine (R12161, EC 2.5.1.147). Catalysed by FO synthase: fbiC (MDOR_28370).
(2) 5-Amino-5-(4-hydroxybenzyl)-6-(D-ribitylimino)-5,6-dihydrouracil <=> 7,8-Didemethyl-8-hydroxy-5-deazariboflavin. 5-Amino-5-(4-hydroxybenzyl)-6-(D-ribitylimino)-5,6-dihydrouracil + S-Adenosyl-L-methionine <=> 7,8-Didemethyl-8-hydroxy-5-deazariboflavin + Ammonia + L-Methionine + 5'-Deoxyadenosine (R12162, EC 4.3.1.32). Catalysed by FO synthase: fbiC.
(3) New starting compound: (2S)-2-Phospholactate <=> (2S)-Lactyl-2-diphospho-5'-guanosine. (2S)-2-Phospholactate + GTP <=> (2S)-Lactyl-2-diphospho-5'-guanosine + Diphosphate (R09397, EC 2.7.7.68). Catalysed by 2-phospho-L-lactate/phosphoenolpyruvate guanylyltransferase: cofC (MDOR_13130).
(4) (2S)-Lactyl-2-diphospho-5'-guanosine + 7,8-Didemethyl-8-hydroxy-5-deazariboflavin <=> Coenzyme F420-0. 7,8-Didemethyl-8-hydroxy-5-deazariboflavin + (2S)-Lactyl-2-diphospho-5'-guanosine <=> Coenzyme F420-0 + GMP (R09398, EC 2.7.8.28). Catalysed by LPPG:FO 2-phospho-L-lactate transferase: cofD (MDOR_09070).
(5) Coenzyme F420-0 <=> Coenzyme F420-1. Coenzyme F420-0 + GTP + L-Glutamate <=> Coenzyme F420-1 + GDP + Orthophosphate (R09399, EC 6.3.2.31). Catalysed by dehydro coenzyme F420 reductase / coenzyme F420-0:L-glutamate ligase / coenzyme F420-1:gamma-L-glutamate ligase: fbiB (MDOR_09060).
(6) Coenzyme F420-1 <=> Coenzyme F420. Coenzyme F420-1 + GTP + L-Glutamate <=> Coenzyme F420 + GDP + Orthophosphate (R09400, EC 6.3.2.34). Catalysed by dehydro coenzyme F420 reductase / coenzyme F420-0:L-glutamate ligase / coenzyme F420-1:gamma-L-glutamate ligase: fbiB.

Thiamine biosynthesis, prokaryotes, AIR (+ DXP/glycine) => TMP/TPP (module M00895, partly present):
(1) Sulfur-carrier protein <=> Adenylyl-[sulfur-carrier protein]. Reaction R07459. No gene is listed for this step.
(2) Adenylyl-[sulfur-carrier protein] <=> Thiocarboxy-[sulfur-carrier protein]. Reaction R07461. No gene is listed for this step.
